Aminoacyl-tRNA biosynthesis - Lactobacillus amylovorus GRL1118
KEGG pathway lay00970
Organism: Lactobacillus amylovorus GRL1118 (Prokaryotes > Bacteria > Bacilli > Lactobacillus)
Derived from the reference map by orthology, which does not show that the pathway is active here.
Class: Genetic Information Processing > Translation

Reactions:
L-Tyrosine => L-Tyrosyl-tRNA(Tyr). ATP + L-Tyrosine + tRNA(Tyr) <=> AMP + Diphosphate + L-Tyrosyl-tRNA(Tyr) (R02918, EC 6.1.1.1). Catalysed by tyrosyl-tRNA synthetase: LAB52_00995.
L-Alanine => L-Alanyl-tRNA. ATP + L-Alanine + tRNA(Ala) <=> AMP + Diphosphate + L-Alanyl-tRNA (R03038, EC 6.1.1.7). Catalysed by alanyl-tRNA synthetase: alaS (LAB52_02040).
L-Arginine => L-Arginyl-tRNA(Arg). ATP + L-Arginine + tRNA(Arg) <=> AMP + Diphosphate + L-Arginyl-tRNA(Arg) (R03646, EC 6.1.1.19). Catalysed by arginyl-tRNA synthetase: argS (LAB52_08045).
L-Asparagine => L-Asparaginyl-tRNA(Asn). ATP + L-Asparagine + tRNA(Asn) <=> AMP + Diphosphate + L-Asparaginyl-tRNA(Asn) (R03648, EC 6.1.1.22). Catalysed by asparaginyl-tRNA synthetase: asnC (LAB52_05925).
L-Asparaginyl-tRNA(Asn) => L-Aspartyl-tRNA(Asn). L-Asparaginyl-tRNA(Asn) + L-Glutamate + Orthophosphate + ADP <=> L-Aspartyl-tRNA(Asn) + L-Glutamine + ATP + H2O (R04212, EC 6.3.5.6). Catalysed by aspartyl-tRNA(Asn)/glutamyl-tRNA(Gln) amidotransferase subunit A: gatA (LAB52_02715); aspartyl-tRNA(Asn)/glutamyl-tRNA(Gln) amidotransferase subunit B: gatB (LAB52_02720); aspartyl-tRNA(Asn)/glutamyl-tRNA(Gln) amidotransferase subunit C: LAB52_02710.
L-Cysteine => L-Cysteinyl-tRNA(Cys). ATP + L-Cysteine + tRNA(Cys) <=> AMP + Diphosphate + L-Cysteinyl-tRNA(Cys) (R03650, EC 6.1.1.16). Catalysed by cysteinyl-tRNA synthetase: cysS (LAB52_01690).
L-Glutamate => L-Glutamyl-tRNA(Gln). ATP + L-Glutamate + tRNA(Gln) <=> AMP + Diphosphate + L-Glutamyl-tRNA(Gln) (R03651, EC 6.1.1.24). Catalysed by nondiscriminating glutamyl-tRNA synthetase: gltX (LAB52_01685).
Glutaminyl-tRNA => L-Glutamyl-tRNA(Gln). Glutaminyl-tRNA + L-Glutamate + Orthophosphate + ADP <=> L-Glutamyl-tRNA(Gln) + L-Glutamine + ATP + H2O (R03905, EC 6.3.5.7). Catalysed by aspartyl-tRNA(Asn)/glutamyl-tRNA(Gln) amidotransferase subunit A: gatA; aspartyl-tRNA(Asn)/glutamyl-tRNA(Gln) amidotransferase subunit B: gatB; aspartyl-tRNA(Asn)/glutamyl-tRNA(Gln) amidotransferase subunit C: LAB52_02710.
Glycine => Glycyl-tRNA(Gly). ATP + Glycine + tRNA(Gly) <=> AMP + Diphosphate + Glycyl-tRNA(Gly) (R03654, EC 6.1.1.14). Catalysed by glycyl-tRNA synthetase alpha chain: glyQ (LAB52_06080); glycyl-tRNA synthetase beta chain: glyS (LAB52_06075).
L-Histidine => L-Histidyl-tRNA(His). ATP + L-Histidine + tRNA(His) <=> AMP + Diphosphate + L-Histidyl-tRNA(His) (R03655, EC 6.1.1.21). Catalysed by histidyl-tRNA synthetase: hisS (LAB52_04665).
L-Isoleucine => L-Isoleucyl-tRNA(Ile). ATP + L-Isoleucine + tRNA(Ile) <=> AMP + Diphosphate + L-Isoleucyl-tRNA(Ile) (R03656, EC 6.1.1.5). Catalysed by isoleucyl-tRNA synthetase: ileS (LAB52_04070).
L-Leucine => L-Leucyl-tRNA. ATP + L-Leucine + tRNA(Leu) <=> AMP + Diphosphate + L-Leucyl-tRNA (R03657, EC 6.1.1.4). Catalysed by leucyl-tRNA synthetase: leuS (LAB52_08110).
L-Lysine => L-Lysyl-tRNA. ATP + L-Lysine + tRNA(Lys) <=> AMP + Diphosphate + L-Lysyl-tRNA (R03658, EC 6.1.1.6). Catalysed by lysyl-tRNA synthetase, class II: lysS (LAB52_01385).
L-Methionine => L-Methionyl-tRNA. ATP + L-Methionine + tRNA(Met) <=> AMP + Diphosphate + L-Methionyl-tRNA (R03659, EC 6.1.1.10). Catalysed by methionyl-tRNA synthetase: LAB52_01110.
L-Methionyl-tRNA + 10-Formyltetrahydrofolate <=> Tetrahydrofolate + N-Formylmethionyl-tRNA (R03940, EC 2.1.2.9). Catalysed by methionyl-tRNA formyltransferase: LAB52_06805.
L-Phenylalanine => L-Phenylalanyl-tRNA(Phe). ATP + L-Phenylalanine + tRNA(Phe) <=> AMP + Diphosphate + L-Phenylalanyl-tRNA(Phe) (R03660, EC 6.1.1.20). Catalysed by phenylalanyl-tRNA synthetase alpha chain: pheS (LAB52_07670); phenylalanyl-tRNA synthetase beta chain: pheT (LAB52_07665).
L-Proline => L-Prolyl-tRNA(Pro). ATP + L-Proline + tRNA(Pro) <=> AMP + Diphosphate + L-Prolyl-tRNA(Pro) (R03661, EC 6.1.1.15). Catalysed by prolyl-tRNA synthetase: LAB52_06465.
L-Serine => L-Seryl-tRNA(Ser). ATP + L-Serine + tRNA(Ser) <=> AMP + Diphosphate + L-Seryl-tRNA(Ser) (R03662, EC 6.1.1.11). Catalysed by seryl-tRNA synthetase: LAB52_08145.
L-Threonine => L-Threonyl-tRNA(Thr). ATP + L-Threonine + tRNA(Thr) <=> AMP + Diphosphate + L-Threonyl-tRNA(Thr) (R03663, EC 6.1.1.3). Catalysed by threonyl-tRNA synthetase: thrS (LAB52_07780).
L-Tryptophan => L-Tryptophanyl-tRNA(Trp). ATP + L-Tryptophan + tRNA(Trp) <=> AMP + Diphosphate + L-Tryptophanyl-tRNA(Trp) (R03664, EC 6.1.1.2). Catalysed by tryptophanyl-tRNA synthetase: LAB52_01090.
L-Valine => L-Valyl-tRNA(Val). ATP + L-Valine + tRNA(Val) <=> AMP + Diphosphate + L-Valyl-tRNA(Val) (R03665, EC 6.1.1.9). Catalysed by valyl-tRNA synthetase: valS (LAB52_03955).
L-Aspartate => L-Aspartyl-tRNA(Asp). tRNA(Asp) + L-Aspartate + ATP <=> L-Aspartyl-tRNA(Asp) + Diphosphate + AMP (R05577, EC 6.1.1.12). Catalysed by aspartyl-tRNA synthetase: aspS (LAB52_04670).
L-Glutamate => L-Glutamyl-tRNA(Glu). tRNA(Glu) + L-Glutamate + ATP <=> L-Glutamyl-tRNA(Glu) + Diphosphate + AMP (R05578, EC 6.1.1.24). Catalysed by nondiscriminating glutamyl-tRNA synthetase: gltX.
L-Serine => L-Seryl-tRNA(Sec). ATP + L-Serine + tRNA(Sec) <=> AMP + Diphosphate + L-Seryl-tRNA(Sec) (R08218, EC 6.1.1.11). Catalysed by seryl-tRNA synthetase: LAB52_08145.

Other genes on the map:
LAB52_t09709: tRNA-Ala [K14218]
LAB52_t09723: tRNA-Arg [K14219]
LAB52_t09807: tRNA-Arg [K14219]
LAB52_t09787: tRNA-Arg [K14219]
LAB52_t09785: tRNA-Arg [K14219]
LAB52_t09795: tRNA-Arg [K14219]
LAB52_t09689: tRNA-Asn [K14220]
LAB52_t09765: tRNA-Asn [K14220]
LAB52_t09805: tRNA-Asn [K14220]
LAB52_t09733: tRNA-Asp [K14221]
LAB52_t09749: tRNA-Asp [K14221]
LAB52_t09779: tRNA-Asp [K14221]
LAB52_t09761: tRNA-Cys [K14222]
LAB52_t09769: tRNA-Gln [K14223]
LAB52_t09773: tRNA-Gln [K14223]
LAB52_t09759: tRNA-Gln [K14223]
LAB52_t09791: tRNA-Gln [K14223]
LAB52_t09743: tRNA-Glu [K14224]
LAB52_t09801: tRNA-Glu [K14224]
LAB52_t09789: tRNA-Glu [K14224]
LAB52_t09699: tRNA-Gly [K14225]
LAB52_t09703: tRNA-Gly [K14225]
LAB52_t09701: tRNA-Gly [K14225]
LAB52_t09719: tRNA-Gly [K14225]
LAB52_t09737: tRNA-Gly [K14225]
LAB52_t09697: tRNA-Gly [K14225]
LAB52_t09781: tRNA-His [K14226]
LAB52_t09757: tRNA-His [K14226]
LAB52_t09707: tRNA-Ile [K14227]
LAB52_t09739: tRNA-Ile [K14227]
LAB52_t09715: tRNA-Leu [K14228]
LAB52_t09721: tRNA-Leu [K14228]
LAB52_t09763: tRNA-Leu [K14228]
LAB52_t09775: tRNA-Leu [K14228]
LAB52_t09797: tRNA-Leu [K14228]
LAB52_t09691: tRNA-Lys [K14229]
LAB52_t09693: tRNA-Lys [K14229]
LAB52_t09713: tRNA-Lys [K14229]
LAB52_t09729: tRNA-Met [K14230]
LAB52_t09727: tRNA-Met [K14230]
LAB52_t09731: tRNA-Met [K14230]
LAB52_t09747: tRNA-Met [K14230]
LAB52_t09735: tRNA-Phe [K14231]
LAB52_t09751: tRNA-Phe [K14231]
LAB52_t09725: tRNA-Pro [K14232]
LAB52_t09809: tRNA-Pro [K14232]
LAB52_t09705: tRNA-Pro [K14232]
LAB52_t09777: tRNA-Ser [K14233]
LAB52_t09745: tRNA-Ser [K14233]
LAB52_t09793: tRNA-Ser [K14233]
LAB52_t09803: tRNA-Ser [K14233]
LAB52_t09741: tRNA-Ser [K14233]
LAB52_t09687: tRNA-Thr [K14234]
LAB52_t09717: tRNA-Thr [K14234]
LAB52_t09695: tRNA-Thr [K14234]
LAB52_t09767: tRNA-Thr [K14234]
LAB52_t09755: tRNA-Trp [K14235]
LAB52_t09753: tRNA-Tyr [K14236]
LAB52_t09771: tRNA-Tyr [K14236]
LAB52_t09711: tRNA-Val [K14237]
LAB52_t09799: tRNA-Val [K14237]
LAB52_t09783: tRNA-Val [K14237]
